One subsystem of 39488.252 (emmamglass/ProbioticsAndWomensHealth), a genome-scale metabolic model of Anaerobutyricum hallii: 14 reactions and 11 genes.
The model file names no subsystems; reactions are grouped by the subsystem or pathway that their identifiers have in BiGG, VMH, KEGG or MetaCyc, so a group may be only a fragment of its pathway.
Gene identifiers with a prefix, such as ehl:EHLA_1734, appear to be sequence matches in KEGG and can belong to other species.

1. Molybdenum Cofactor Biosynthesis Protein 1, EC 4.1.99.18
   H2O + GTP → 8-amino-2,12,12-trihydroxy-4,4a,5a,6,9,10,11,11a,12,12a-decahydro-[1,3,2]dioxaphosphinino[4',5':5,6]pyrano[3,2-g]pteridine 2-oxide + PPi + H+  (cytosol)
   Genes: ehl:EHLA_1734 or tphg:FUT81_11845 or mmet:MCMEM_0835

2. 7-carboxy-7-carbaguanine:ammonia ligase (ADP-forming), EC 6.3.4.20
   2-amino-4-oxo-4,7-dihydro-3H-pyrrolo[2,3-d]pyrimidine-5-carboxylate + ATP + NH3 → 7-Cyano-7-deazaguanine + H2O + ADP + Phosphate + H+  (cytosol)
   Genes: ehl:EHLA_0254

3. Gtp 8,9-Hydrolase, EC 3.5.4.16
   H2O + GTP → Formamidopyrimidine nucleoside triphosphate + H+  (cytosol)
   Genes: ehl:EHLA_0255

4. Formamidopyrimidine Nucleoside Triphosphate Amidohydrolase, EC 3.5.4.16
   H2O + Formamidopyrimidine nucleoside triphosphate ⇌ 2,5-Diaminopyrimidine nucleoside triphosphate + Formate + H+  (cytosol)
   Genes: ehl:EHLA_0255

5. 2,5-Diaminopyrimidine Nucleoside Triphosphate Mutase, EC 3.5.4.16
   2,5-Diaminopyrimidine nucleoside triphosphate ⇌ 2,5-Diamino-6-(5'-triphosphoryl-3',4'-trihydroxy-2'-oxopentyl)- amino-4-oxopyrimidine  (cytosol)
   Genes: ehl:EHLA_0255

6. 2-Amino-4-Hydroxy-6-(Erythro-1,2,3-Trihydroxypropyl) Dihydropteridine Triphosphate Hydrolase, EC 3.5.4.16
   2,5-Diamino-6-(5'-triphosphoryl-3',4'-trihydroxy-2'-oxopentyl)- amino-4-oxopyrimidine → H2O + 7,8-Dihydroneopterin 3'-triphosphate  (cytosol)
   Genes: ehl:EHLA_0255

7. 2-Amino-4-Hydroxy-6-(Erythro-1,2,3-Trihydroxypropyl) Dihydropteridine Triphosphate Lyase, EC 4.2.3.12
   7,8-Dihydroneopterin 3'-triphosphate ⇌ 6-Pyruvoyltetrahydropterin + Triphosphate  (cytosol)
   Genes: ehl:EHLA_0257

8. 7,8-Dihydroneopterin 3'-Triphosphate Acetaldehyde-Lyase (6-Carboxy-5,6,7,8-Tetrahydropterin And Triphosphate-Forming), EC 4.1.2.50
   H2O + 7,8-Dihydroneopterin 3'-triphosphate ⇌ 2-amino-4-oxo-3,4,5,6,7,8-hexahydropteridine-6-carboxylate + H+ + Acetaldehyde + Triphosphate  (cytosol)
   Genes: ehl:EHLA_0257

9. 2-Amino-4-Hydroxy-6-(Erythro-1,2,3-Trihydroxypropyl) Dihydropteridine Triphosphate Phosphohydrolase (Alkaline Optimum), EC 3.1.3.1
   3 H2O + 7,8-Dihydroneopterin 3'-triphosphate → 3 Phosphate + 2 H+ + Dihydroneopterin  (cytosol)
   Genes: pmo:Pmob_1448

10. Dihydroneopterin Aldolase, EC 4.1.2.25
   Dihydroneopterin ⇌ Glycolaldehyde + 6-hydroxymethyl dihydropterin  (cytosol)
   Genes: ehl:EHLA_1304

11. 2-amino-4-hydroxy-6-hydroxymethyldihydropteridine diphosphokinase, EC 2.7.6.3
   6-hydroxymethyl dihydropterin + ATP ⇌ 2-Amino-4-hydroxy-6-hydroxymethyl-7-8-dihydropteridinediphosphate + AMP + 2 H+  (cytosol)
   Genes: ehl:EHLA_1304

12. (2-amino-4-hydroxy-7,8-dihydropteridin-6-yl)methyl-diphosphate:4-aminobenzoate 2-amino-4-hydroxydihydropteridine-6-methenyltransferase, EC 2.5.1.15
   ABEE + 2-Amino-4-hydroxy-6-hydroxymethyl-7-8-dihydropteridinediphosphate → PPi + Dihydropteroate  (cytosol)
   Genes: ehl:EHLA_1303

13. 7,8-dihydrofolate synthetase, EC 6.3.2.12, 6.3.2.17
   Dihydropteroate + ATP + L-Glutamate → ADP + Phosphate + H+ + Dihydrofolate  (cytosol)
   Genes: ehl:EHLA_1302 or ehl:EHLA_2481

14. 2-Amino-4-hydroxy-6-hydroxymethyl-7,8-dihydropteridine:4-, EC 2.5.1.15
   ABEE + 6-hydroxymethyl dihydropterin ⇌ H2O + Dihydropteroate  (cytosol)
   Genes: ehl:EHLA_1303

Genes: ehl:EHLA_1734, tphg:FUT81_11845, mmet:MCMEM_0835, ehl:EHLA_1302, ehl:EHLA_2481, ehl:EHLA_1304, ehl:EHLA_0254, ehl:EHLA_0257, pmo:Pmob_1448, ehl:EHLA_0255, ehl:EHLA_1303

Subsystem: Folate biosynthesis